ecoli (jotech/gapseq): glycogen biosynthesis III (from alpha-maltose 1-phosphate)
Organism: an organism or community that the file does not name
16 reactions and 6 genes.

reaction | equation | compartment | EC | gene rule | PMID
alpha-D-Glucose 1-phosphate 1,6-phosphomutase | Glucose-1-phosphate <=> D-glucose-6-phosphate | cytosol | 5.4.2.2 | NP_415214.1 or NP_416552.1 | -
D-Ribose 1,5-phosphomutase | Ribose 1-phosphate <=> ribose-5-phosphate | cytosol | 5.4.2.2 | NP_415214.1 or NP_416552.1 or NP_418800.1 | -
Maltose alpha-D-glucosylmutase | Maltose <=> TRHL | cytosol | 5.4.99.16 | NP_418660.1 | -
Maltose alpha-D-glucosylmutase | alpha-Maltose <=> TRHL | cytosol | 5.4.99.16 | NP_418660.1 | -
Maltose alpha-D-glucosylmutase | beta-Maltose <=> TRHL | cytosol | 5.4.99.16 | NP_418660.1 | -
Trehalose-6-phosphate phosphohydrolase | H2O + Trehalose 6-phosphate => Phosphate + TRHL | cytosol | 3.1.3.12 | NP_416411.1 | -
alpha-D-Hexose 1-phosphate 1,6-phosphomutase | alpha-D-Hexose 1-phosphate <=> alpha-D-Hexose 6-phosphate | cytosol | 5.4.2.2 | NP_415214.1 or NP_416552.1 | -
1,4-alpha-glucan branching enzyme (glycogen -> bglycogen) | branching glycogen => Glycogen | cytosol | 2.4.1.18 | NP_417890.1 | -
1,4-alpha-glucan branching enzyme | Amylose <=> Glycogen | cytosol | 2.4.1.18 | NP_417890.1 | -
alpha-D-glucose 1,6-phosphomutase | Glucose-1-phosphate <=> beta-D-Glucose 6-phosphate | cytosol | 5.4.2.2 | NP_415214.1 or NP_416552.1 | -
D-Ribose 1,5-phosphomutase | Ribose 1-phosphate <=> alpha-D-Ribose 5-phosphate | cytosol | 5.4.2.2 | NP_415214.1 or NP_416552.1 or NP_418800.1 | -
6-O-mycolyl-trehalose-6-phosphatase | H2O + 6-O-mycolyl-trehalose-6-phosphate-c0 => Phosphate + alpha,alpha'-Trehalose 6-mycolate | cytosol | 3.1.3.12 | NP_416411.1 | -
6-O-cis-methoxy-mycolyl-trehalose-6-phosphatase | H2O + 6-O-cis-methoxy-mycolyl-trehalose 6-phosphate => Phosphate + trehalose-cis-methoxy-mono-mycolate | cytosol | 3.1.3.12 | NP_416411.1 | -
6-O-trans-methoxy-mycolyl-trehalose-6-phosphatase | H2O + 6-O-trans-methoxy-mycolyl-trehalose 6-phosphate => Phosphate + trehalose-trans-methoxy-mono-mycolate | cytosol | 3.1.3.12 | NP_416411.1 | -
6-O-cis-keto-mycolyl-trehalose-6-phosphatase | H2O + 6-O-cis-keto-mycolyl-trehalose 6-phosphate => Phosphate + trehalose-cis-keto-mono-mycolate | cytosol | 3.1.3.12 | NP_416411.1 | -
6-O-trans-keto-mycolyl-trehalose-6-phosphatase | H2O + 6-O-trans-keto-mycolyl-trehalose 6-phosphate => Phosphate + trehalose-trans-keto-mono-mycolate | cytosol | 3.1.3.12 | NP_416411.1 | -